AGORA2 Streptococcus mutans ST6: Peptide metabolism
Organism: Streptococcus mutans ST6
18 reactions and 3 genes.

reaction | equation | compartment | EC | gene rule | PMID
Hydrolysis of L-alanyl-L-aspartate | L-alanyl-L-aspartate + H2O <=> L-alanine + L-aspartate | cytosol | 3.4.11.23 | (SMU85_RS08375 or WP_002262966.1) or SMU85_RS01370 | -
Hydrolysis of L-alanyl-L-glutamine | L-alanyl-L-glutamine + H2O <=> L-alanine + L-glutamine | cytosol | 3.4.11.23 | (WP_002262966.1 or SMU85_RS08375) or SMU85_RS01370 | -
Hydrolysis of L-alanyl-L-glutamate | L-alanyl-L-glutamate + H2O <=> L-alanine + L-glutamate | cytosol | 3.4.11.23 | (WP_002262966.1 or SMU85_RS08375) or SMU85_RS01370 | -
Hydrolysis of L-alanylglycine | L-alanylglycine + H2O <=> L-alanine + Glycine | cytosol | 3.4.11.23 | (WP_002262966.1 or SMU85_RS08375) or SMU85_RS01370 | -
Hydrolysis of L-alanyl-L-histidine | L-alanyl-L-histidine + H2O <=> L-alanine + L-histidine | cytosol | 3.4.11.23 | (SMU85_RS08375 or WP_002262966.1) or SMU85_RS01370 | -
Hydrolysis of L-alanyl-L-leucine | L-alanyl-L-leucine + H2O <=> L-alanine + L-leucine | cytosol | 3.4.11.23 | (SMU85_RS08375 or WP_002262966.1) or SMU85_RS01370 | -
Hydrolysis of L-alanyl-L-threonine | L-alanyl-L-threonine + H2O <=> L-alanine + L-threonine | cytosol | 3.4.11.23 | (SMU85_RS08375 or WP_002262966.1) or SMU85_RS01370 | -
Hydrolysis of L-methionyl-L-alanine | H2O + L-methionyl-L-alanine <=> L-alanine + L-methionine | cytosol | 3.4.11.23 | (WP_002262966.1 or SMU85_RS08375) or SMU85_RS01370 | -
Hydrolysis of Glycyl-L-methionine | Glycyl-L-methionine + H2O <=> Glycine + L-methionine | cytosol | 3.4.11.23 | (SMU85_RS08375 or WP_002262966.1) or SMU85_RS01370 | -
Hydrolysis of Glycyl-L-asparagine | Glycyl-L-asparagine + H2O <=> L-asparagine + Glycine | cytosol | 3.4.11.23 | (SMU85_RS08375 or WP_002262966.1) or SMU85_RS01370 | -
Hydrolysis of Glycyl-L-aspartate | Glycyl-L-aspartate + H2O <=> L-aspartate + Glycine | cytosol | 3.4.11.23 | (SMU85_RS08375 or WP_002262966.1) or SMU85_RS01370 | -
Hydrolysis of Glycyl-L-glutamine | Glycyl-L-glutamine + H2O <=> L-glutamine + Glycine | cytosol | 3.4.11.23 | (WP_002262966.1 or SMU85_RS08375) or SMU85_RS01370 | -
Hydrolysis of Glycyl-L-glutamate | Glycyl-L-glutamate + H2O <=> L-glutamate + Glycine | cytosol | 3.4.11.23 | (WP_002262966.1 or SMU85_RS08375) or SMU85_RS01370 | -
Hydrolysis of Glycylleucine | Glycylleucine + H2O <=> Glycine + L-leucine | cytosol | 3.4.11.2 | (WP_002262966.1 or SMU85_RS08375) or SMU85_RS01370 | -
Hydrolysis of Glycylphenylalanine | Glycylphenylalanine + H2O <=> Glycine + L-phenylalanine | cytosol | 3.4.11.2 | (SMU85_RS08375 or WP_002262966.1) or SMU85_RS01370 | -
Hydrolysis of Prolylglycine | Glycylproline + H2O <=> Glycine + L-proline | cytosol | 3.4.13.18 | (WP_002262966.1 or SMU85_RS08375) or SMU85_RS01370 | -
Hydrolysis of Glycyl-L-tyrosine | Glycyl-L-tyrosine + H2O <=> Glycine + L-tyrosine | cytosol | 3.4.11.23 | (WP_002262966.1 or SMU85_RS08375) or SMU85_RS01370 | -
Gly-Cys aminopeptidase | Gly-Cys + H2O => L-cysteine + Glycine | cytosol | - | (SMU85_RS08375 or WP_002262966.1) or SMU85_RS01370 | -

Genes: SMU85_RS08375, WP_002262966.1, SMU85_RS01370